SRR9222460.asm1 (Gibbons-Lab/2021_microbiome_course_data): Purine metabolism (De novo)
Organism: an organism or community that the file does not name
3 reactions and 3 genes.
The model file names no subsystems; reactions are grouped by the subsystem or pathway that their identifiers have in BiGG, VMH, KEGG or MetaCyc, so a group may be only a fragment of its pathway.

1. Phosphoribosylamine---glycine ligase, EC 6.3.4.13
   ATP + Glycine + 5-Phospho-beta-D-ribosylamine <=> ADP + N1-(5-Phospho-D-ribosyl)glycinamide + H+ + Phosphate  (cytosol)
   Genes: k141_146_46

2. Phosphoribosylformylglycinamidine cyclo-ligase, EC 6.3.3.1
   ATP + 2-(Formamido)-N1-(5-phospho-D-ribosyl)acetamidine => ADP + 5-amino-1-(5-phospho-D-ribosyl)imidazole + Phosphate + H+  (cytosol)
   Genes: k141_146_50

3. Phosphoribosylaminoimidazole carboxylase  ATP dependent
   5-amino-1-(5-phospho-D-ribosyl)imidazole + ATP + CO2 + H2O => 5-amino-1-(5-phospho-D-ribosyl)imidazole-4-carboxylate + ADP + 2 H+ + Phosphate  (cytosol)
   Genes: k141_146_52

Genes: k141_146_52, k141_146_46, k141_146_50